One subsystem of Path2Models BMID000000142054, a genome-scale metabolic model of Lactobacillus casei (strain LC2W): 19 reactions and 12 genes.
The model assigns no subsystems; reactions are grouped by the KEGG pathway of their KEGG reaction, so a group may be only a fragment of its pathway. Arrows are two-way because the pipeline did not curate directions.

1. acetyl-CoA:acetoacetyl-CoA C-acetyltransferase (thioester-hydrolysing, carboxymethyl-forming), EC 2.3.3.10, 4.1.3.5
   H(+) + CoA + (3S)-3-hydroxy-3-methylglutaryl-CoA(5-) <-> acetoacetyl-CoA(4-) + H2O + acetyl-CoA(4-)  (intracellular)
   Genes: LC2W_1960
   KEGG R01978

2. Acetyl-CoA:acetyl-CoA C-acetyltransferase, EC 2.3.1.16, 2.3.1.9
   CoA + acetoacetyl-CoA(4-) <-> 2 acetyl-CoA(4-)  (intracellular)
   Genes: LC2W_1962
   KEGG R00238

3. R07599, EC 1.2.4.4
   2 H(+) + 3-methyl-2-oxobutanoate + Thiamine diphosphate <-> CO(2) + 2-Methyl-1-hydroxypropyl-TPP  (intracellular)
   Genes: LC2W_1614 or LC2W_1615
   KEGG R07599

4. R07600, EC 1.2.4.4
   H(+) + [Dihydrolipoyllysine-residue (2-methylpropanoyl)transferase] S-(2-methylpropanoyl)dihydrolipoyllysine + Thiamine diphosphate <-> 2-Methyl-1-hydroxypropyl-TPP + Enzyme N6-(lipoyl)lysine  (intracellular)
   Genes: LC2W_1614 or LC2W_1615
   KEGG R07600

5. enzyme N6-(dihydrolipoyl)lysine:NAD+ oxidoreductase, EC 1.8.1.4
   H(+) + NADH(2-) + Enzyme N6-(lipoyl)lysine <-> dihydrolipoylprotein + NAD(+)  (intracellular)
   Genes: LC2W_1481 or LC2W_1616 or LC2W_1613 or LC2W_1614 or LC2W_1615 or LC2W_1478 or LC2W_1479 or LC2W_1480
   KEGG R07618

6. (S)-2-methylbutanoyl-CoA:enzyme N6-(dihydrolipoyl)lysine S-(2-methylbutanoyl)transferase, EC 2.3.1.168
   dihydrolipoylprotein + 2-methylbutanoyl-CoA <-> CoA + [Dihydrolipoyllysine-residue (2-methylpropanoyl)transferase] S-(2-methylbutanoyl)dihydrolipoyllysine  (intracellular)
   Genes: LC2W_1613 or LC2W_1481 or LC2W_1614 or LC2W_1615 or LC2W_1616
   KEGG R03174

7. R07604, EC 1.2.4.4
   H(+) + [Dihydrolipoyllysine-residue (2-methylpropanoyl)transferase] S-(2-methylbutanoyl)dihydrolipoyllysine + Thiamine diphosphate <-> 2-Methyl-1-hydroxybutyl-TPP + Enzyme N6-(lipoyl)lysine  (intracellular)
   Genes: LC2W_1614 or LC2W_1615 or LC2W_1481 or LC2W_1613 or LC2W_1616
   KEGG R07604

8. R07603, EC 1.2.4.4
   2 H(+) + (S)-3-methyl-2-oxovalerate + Thiamine diphosphate <-> CO(2) + 2-Methyl-1-hydroxybutyl-TPP  (intracellular)
   Genes: LC2W_1614 or LC2W_1615 or LC2W_1481 or LC2W_1613 or LC2W_1616
   KEGG R07603

9. (S)-Methylmalonate semialdehyde:NAD+ oxidoreductase (CoA-propanoylating), EC 1.2.1.27
   CoA + NAD(+) + (S)-methylmalonate semialdehyde <-> NADH(2-) + CO(2) + propionyl-CoA(4-)  (intracellular)
   Genes: LC2W_0208
   KEGG R00935

10. R07601, EC 1.2.4.4
   2 H(+) + 4-methyl-2-oxopentanoate + Thiamine diphosphate <-> CO(2) + 3-Methyl-1-hydroxybutyl-TPP  (intracellular)
   Genes: LC2W_1614 or LC2W_1615
   KEGG R07601

11. R07602, EC 1.2.4.4
   H(+) + [Dihydrolipoyllysine-residue (2-methylpropanoyl)transferase] S-(3-methylbutanoyl)dihydrolipoyllysine + Thiamine diphosphate <-> 3-Methyl-1-hydroxybutyl-TPP + Enzyme N6-(lipoyl)lysine  (intracellular)
   Genes: LC2W_1614 or LC2W_1615
   KEGG R07602

12. L-leucine:NAD+ oxidoreductase (deaminating), EC 1.4.1.9
   H(+) + NADH(2-) + NH4(+) + 4-methyl-2-oxopentanoate <-> L-leucine zwitterion + H2O + NAD(+)  (intracellular)
   Genes: LC2W_2161
   KEGG R01088

13. L-Leucine:2-oxoglutarate aminotransferase, EC 2.6.1.42, 2.6.1.6, 2.6.1.67
   4-methyl-2-oxopentanoate + L-glutamate <-> L-leucine zwitterion + 2-oxoglutarate  (intracellular)
   Genes: LC2W_2161
   KEGG R01090

14. L-Valine:2-oxoglutarate aminotransferase, EC 2.6.1.42, 2.6.1.6
   3-methyl-2-oxobutanoate + L-glutamate <-> L-valine zwitterion + 2-oxoglutarate  (intracellular)
   Genes: LC2W_2161
   KEGG R01214

15. L-Isoleucine:2-oxoglutarate aminotransferase, EC 2.6.1.42, 2.6.1.67
   2-oxoglutarate + L-isoleucine zwitterion <-> (S)-3-methyl-2-oxovalerate + L-glutamate  (intracellular)
   Genes: LC2W_2161
   KEGG R02199

16. L-Isoleucine:oxygen oxidoreductase (deaminating), EC 1.4.3.2
   H2O + L-isoleucine zwitterion + dioxygen <-> NH4(+) + hydrogen peroxide + (S)-3-methyl-2-oxovalerate  (intracellular)
   Genes: LC2W_2161
   KEGG R02197

17. L-Valine:NAD+ oxidoreductase(deaminating), EC 1.4.1.23, 1.4.1.9
   H(+) + NADH(2-) + NH4(+) + 3-methyl-2-oxobutanoate <-> L-valine zwitterion + H2O + NAD(+)  (intracellular)
   Genes: LC2W_2161
   KEGG R01434

18. 2-methylpropanoyl-CoA:enzyme N6-(dihydrolipoyl)lysine S-(2-methylpropanoyl)transferase, EC 2.3.1.168
   dihydrolipoylprotein + isobutyryl-CoA <-> CoA + [Dihydrolipoyllysine-residue (2-methylpropanoyl)transferase] S-(2-methylpropanoyl)dihydrolipoyllysine  (intracellular)
   Genes: LC2W_1613
   KEGG R02662

19. 3-methylbutanoyl-CoA:enzyme N6-(dihydrolipoyl)lysine S-(3-methylbutanoyl)transferase, EC 2.3.1.168
   dihydrolipoylprotein + isovaleryl-CoA <-> CoA + [Dihydrolipoyllysine-residue (2-methylpropanoyl)transferase] S-(3-methylbutanoyl)dihydrolipoyllysine  (intracellular)
   Genes: LC2W_1613
   KEGG R04097

Genes: LC2W_1481, LC2W_1616, LC2W_1613, LC2W_1614, LC2W_1615, LC2W_1478, LC2W_1479, LC2W_1480, LC2W_1962, LC2W_1960, LC2W_2161, LC2W_0208

Subsystem: Valine, leucine and isoleucine degradation